Plant polysaccharide degradation in Serratia fonticola RB-25
Subsystem of AGORA 1.03 Serratia fonticola RB-25, a genome-scale metabolic model of Serratia fonticola RB-25. It holds 3 reactions.

1. a-galactosidase (melibiose), EC 3.2.1.22
   H2O + Melibiose => D-Galactose + D-glucose  (cytosol)

2. Raffinose galactohydrolase, EC 3.2.1, 3.2.1.22
   H2O + Raffinose => D-Galactose + Sucrose  (cytosol)

3. sucrose hydrolyzing enzyme, EC 2.4.1.10, 2.4.1.4, 2.4.1.9
   H2O + Sucrose => D-Fructose + D-glucose  (cytosol)